# Cardiolipin Biosynthesis CL(18:1(9Z)/16:0/20:5(5Z,8Z,11Z,14Z,17Z)/14:0) (SMP0291616)

Organism: Mus musculus
Category: Metabolite Pathway / Metabolic

## Description
Cardiolipin (CL) is an important component of the inner mitochondrial membrane where it constitutes about 20% of the total lipid composition. It is essential for the optimal function of numerous enzymes that are involved in mitochondrial energy metabolism (Wikipedia). Cardiolipin biosynthesis occurs mainly in the mitochondria, but there also exists an alternative synthesis route for CDP-diacylglycerol that takes place in the endoplasmic reticulum. This second route may supplement this pathway. All membrane-localized enzymes are coloured dark green in the image. First, dihydroxyacetone phosphate (or glycerone phosphate) from glycolysis is used by the cytosolic enzyme glycerol-3-phosphate dehydrogenase [NAD(+)] to synthesize sn-glycerol 3-phosphate. Second, the mitochondrial outer membrane enzyme glycerol-3-phosphate acyltransferase esterifies an acyl-group to the sn-1 position of sn-glycerol 3-phosphate to form 1-acyl-sn-glycerol 3-phosphate (lysophosphatidic acid or LPA). Third, the enzyme 1-acyl-sn-glycerol-3-phosphate acyltransferase converts LPA into phosphatidic acid (PA or 1,2-diacyl-sn-glycerol 3-phosphate) by esterifying an acyl-group to the sn-2 position of the glycerol backbone. PA is then transferred to the inner mitochondrial membrane to continue cardiolipin synthesis. Fourth, magnesium-dependent phosphatidate cytidylyltransferase catalyzes the conversion of PA into CDP-diacylglycerol. Fifth, CDP-diacylglycerol--glycerol-3-phosphate 3-phosphatidyltransferase synthesizes phosphatidylglycerophosphate (PGP). Sixth, phosphatidylglycerophosphatase and protein-tyrosine phosphatase dephosphorylates PGP to form phosphatidylglycerol (PG). Last, cardiolipin synthase catalyzes the synthesis of cardiolipin by transferring a phosphatidyl group from a second CDP-diacylglycerol to PG. It requires a divalent metal cation cofactor.

## Reactions among these elements
1. Cytidine triphosphate + PA(18:1(9Z)/16:0) => Pyrophosphate + CDP-DG(18:1(9Z)/16:0); enzyme: Phosphatidate cytidylyltransferase 2 (Cds2)
2. Dihydroxyacetone phosphate + NADH => Glycerol 3-phosphate + NAD; enzyme: Glycerol-3-phosphate dehydrogenase [NAD(+)], cytoplasmic (Gpd1)
3. CDP-DG(18:1(9Z)/16:0) + Glycerol 3-phosphate => PGP(18:1(9Z)/16:0) + Cytidine monophosphate; enzyme: CDP-diacylglycerol--glycerol-3-phosphate 3-phosphatidyltransferase, mitochondrial (Pgs1)
4. Oleoyl-CoA + Glycerol 3-phosphate => Coenzyme A + LysoPA(18:1(9Z)/0:0); enzyme: Glycerol-3-phosphate acyltransferase (Gpam), glycerol-3-phosphate acyltransferase

## Proteins
Glycerol-3-phosphate dehydrogenase [NAD(+)], cytoplasmic (Gpd1, P13707); Glycerol-3-phosphate dehydrogenase [NAD(+)], cytoplasmic (Gpd1, Q5DTS5); 1-Acyl-sn-glycerol-3-phosphate acyltransferase epsilon (Agpat5, Q9D1E8); 1-acyl-sn-glycerol-3-phosphate acyltransferase epsilon (Agpat5, Q8CGN6); Phosphatidate cytidylyltransferase 2 (Cds2, Q99L43); Phosphatidate cytidylyltransferase 2 (Cds2, Q6NSU1); CDP-diacylglycerol--glycerol-3-phosphate 3-phosphatidyltransferase, mitochondrial (Pgs1, Q8BHF7); CDP-diacylglycerol--glycerol-3-phosphate 3-phosphatidyltransferase, mitochondrial (Pgs1, Q8R4R7); Phosphatidylglycerophosphatase and protein-tyrosine phosphatase 1 (Ptpmt1, Q66GT5); Phosphatidylglycerophosphatase and protein-tyrosine phosphatase 1 (Ptpmt1, Q9D622); Glycerol-3-phosphate acyltransferase; Cardiolipin synthase

## Genes in the diagram
Gpam, Crls1

## Metabolites
CDP-DG(18:1(9Z)/16:0); Coenzyme A; Cytidine monophosphate; Cytidine triphosphate; Dihydroxyacetone phosphate; Glycerol 3-phosphate; Hydrogen Ion; LysoPA(18:1(9Z)/0:0); NAD; NADH; Oleoyl-CoA; PA(18:1(9Z)/16:0); PG(16:0/16:0); PGP(18:1(9Z)/16:0); Phosphate; Pyrophosphate; Water

## References
PMID 3027100, PMID 3755721, PMID 3015943, PMID 1721057, PMID 16682971, PMID 16141072